One subsystem of 1950378.0 (lanl/friendlyNets), a genome-scale metabolic model of Bacteroidales bacterium UBA1176: 8 reactions and 8 genes.
The model file names no subsystems; reactions are grouped by the subsystem or pathway that their identifiers have in BiGG, VMH, KEGG or MetaCyc, so a group may be only a fragment of its pathway.

reaction | equation | compartment | EC | gene rule | PMID
D-Fructose 1-phosphate D-glyceraldehyde-3-phosphate-lyase | D-fructose-1-phosphate <-> D-Glyceraldehyde + Glycerone-phosphate | cytosol | 4.1.2.13 | MDA3823259.1 | -
D-Glucitol:NAD+ 2-oxidoreductase | Sorbitol + NAD <-> NADH + H+ + D-Fructose | cytosol | 1.1.1.124, 1.1.1.138, 1.1.1.14 | MDA3823643.1 | -
L-fucose aldose-ketose-isomerase | L-Fucose <-> L-Fuculose | cytosol | 5.3.1.25, 5.3.1.3 | MDA3822173.1 | -
L-Rhamnose ketol-isomerase | L-Rhamnose <-> L-Rhamnulose | cytosol | 5.3.1.14 | MDA3823335.1 | -
ATP:L-rhamnulose 1-phosphotransferase | L-Rhamnulose + ATP -> L-Rhamnulose 1-phosphate + ADP + H+ | cytosol | 2.7.1.5 | MDA3823404.1 | -
L-Rhamnose ketol-isomerase | beta-L-Rhamnose <-> L-Rhamnulose | cytosol | 5.3.1.14 | MDA3823335.1 | -
L-Rhamnose ketol-isomerase | alpha-L-Rhamnose <-> L-Rhamnulose | cytosol | 5.3.1.14 | MDA3823335.1 | -
D-Mannose 6-phosphate 1,6-phosphomutase | D-mannose-6-phosphate <-> D-Mannose1-phosphate | cytosol | 5.4.2.8 | MDA3823099.1 or MDA3822558.1 or MDA3822175.1 | -

Subsystem: Fructose and mannose metabolism